De Novo Triacylglycerol Biosynthesis TG(20:1(11Z)/20:5(5Z,8Z,11Z,14Z,17Z)/24:1(15Z)) (SMP0022949, PW023824)

Organism: Homo sapiens
Category: Metabolic

Description:
A triglyceride (TG, triacylglycerol, TAG, or triacylglyceride) is an ester derived from glycerol and three fatty acids. Triglycerides are the main constituents of body fat in humans and other animals, as well as vegetable fat. They are also present in the blood to enable the bidirectional transference of adipose fat and blood glucose from the liver, and are a major component of human skin oils. (Wikipedia) De novo biosynthesis of triglycerides is also known as the phosphatidic acid pathway, and it is mainly associated with the liver and adipose tissue. All membrane-localized enzymes are coloured dark green in the image. First, dihydroxyacetone phosphate (or glycerone phosphate) from glycolysis is used by the cytosolic enzyme glycerol-3-phosphate dehydrogenase [NAD(+)] to synthesize sn-glycerol 3-phosphate. Second, the mitochondrial outer membrane enzyme glycerol-3-phosphate acyltransferase esterifies an acyl-group to the sn-1 position of sn-glycerol 3-phosphate to form 1-acyl-sn-glycerol 3-phosphate (lysophosphatidic acid or LPA). The next three steps are localized to the endoplasmic reticulum membrane. The enzyme 1-acyl-sn-glycerol-3-phosphate acyltransferase converts LPA into phosphatidic acid (1,2-diacyl-sn-glycerol 3-phosphate) by esterifying an acyl-group to the sn-2 position of the glycerol backbone. Next, magnesium-dependent phosphatidate phosphatase catalyzes the conversion of phosphatidic acid into diacylglycerol. Last, the enzyme diacylglycerol O-acyltransferase synthesizes triacylglycerol from diacylglycerol and a fatty acyl-CoA.

Reactions and transport:
1. NADH + Dihydroxyacetone phosphate + Hydrogen Ion => NAD + Glycerol 3-phosphate; catalysed by Glycerol-3-phosphate dehydrogenase [NAD(+)], cytoplasmic (GPD1)
2. Gondoyl-CoA + Glycerol 3-phosphate => Coenzyme A + LPA(20:1(11Z)/0:0); catalysed by Glycerol-3-phosphate acyltransferase 1, mitochondrial (GPAM)
3. Eicosapentaenoyl-CoA + LPA(20:1(11Z)/0:0) => Coenzyme A + PA(20:1(11Z)/20:5(5Z,8Z,11Z,14Z,17Z)); catalysed by 1-acyl-sn-glycerol-3-phosphate acyltransferase alpha (AGPAT1)
4. Water + PA(20:1(11Z)/20:5(5Z,8Z,11Z,14Z,17Z)) => DG(20:1(11Z)/20:5(5Z,8Z,11Z,14Z,17Z)/0:0) + Phosphate; catalysed by Phosphatidate phosphatase LPIN1 (LPIN1)
5. Nervonoyl-CoA + DG(20:1(11Z)/20:5(5Z,8Z,11Z,14Z,17Z)/0:0) => Coenzyme A + TG(20:1(11Z)/20:5(5Z,8Z,11Z,14Z,17Z)/24:1(15Z)); catalysed by Diacylglycerol O-acyltransferase 1 (DGAT1)

Linked pathways:
Glycolysis via Dihydroxyacetone phosphate

Proteins:
Glycerol-3-phosphate acyltransferase 1, mitochondrial (GPAM, Q9HCL2); Glycerol-3-phosphate dehydrogenase [NAD(+)], cytoplasmic (GPD1, P21695); 1-acyl-sn-glycerol-3-phosphate acyltransferase alpha (AGPAT1, Q99943); Diacylglycerol O-acyltransferase 1 (DGAT1, O75907); Phosphatidate phosphatase LPIN1 (LPIN1, Q14693)

Metabolites:
Coenzyme A; DG(20:1(11Z)/20:5(5Z,8Z,11Z,14Z,17Z)/0:0); Dihydroxyacetone phosphate; Eicosapentaenoyl-CoA; Glycerol 3-phosphate; Gondoyl-CoA; Hydrogen Ion; LPA(20:1(11Z)/0:0); NAD; NADH; Nervonoyl-CoA; PA(20:1(11Z)/20:5(5Z,8Z,11Z,14Z,17Z)); Phosphate; TG(20:1(11Z)/20:5(5Z,8Z,11Z,14Z,17Z)/24:1(15Z)); Water

References:
PMID 18238778, PMID 21873652, PMID 16214399, PMID 8944226, PMID 24549054, PMID 7772607, PMID 14702039, PMID 17974005